Citric acid cycle in Klebsiella pneumoniae VAKPC254
Subsystem of AGORA2 Klebsiella pneumoniae VAKPC254, a genome-scale metabolic model of Klebsiella pneumoniae VAKPC254, version 2.01. It holds 26 reactions and 42 genes.
Reactions are grouped by the subsystem they have in other AGORA2 strains.

- Citrate <=> cis-Aconitate + H2O in the cytoplasm. aconitase (half-reaction A, Citrate hydro-lyase) (EC 4.2.1.3), encoded by HK37_RS01495 or (HK37_RS06280 and unknown gene).
- cis-Aconitate + H2O <=> Isocitrate in the cytoplasm. aconitase (half-reaction B, Isocitrate hydro-lyase) (EC 4.2.1.3), encoded by HK37_RS01495 or (unknown gene and HK37_RS06280).
- Isocitrate + NAD+ => 2-Oxoglutarate + CO2 + NADH in the cytoplasm. isocitrate dehydrogenase NAD irreversible, no gene assigned.
- Isocitrate + NADP+ <=> 2-Oxoglutarate + CO2 + NADPH in the cytoplasm. isocitrate dehydrogenase (NADP) (EC 1.1.1.42), no gene assigned.
- 2-Oxoglutarate + H+ + Thiamine diphosphate => 3-Carboxy-1-hydroxypropyl-ThPP + CO2 in the cytoplasm. 2-oxoglutarate dehydrogenase (EC 1.2.4.2), encoded by 1284825.3.3658_11.peg or 1284825.3.3659_12.peg.
- 3-Carboxy-1-hydroxypropyl-ThPP + lipoamide <=> S-Succinyldihydrolipoamide + Thiamine diphosphate in the cytoplasm. 3-Carboxy-1-hydroxypropyl-ThPP:lipoamide (EC 1.2.4.2), encoded by 1284825.3.3658_11.peg or 1284825.3.3659_12.peg.
- Isocitrate => glyoxylate + Succinate in the cytoplasm. Isocitrate lyase (EC 4.1.3.1), encoded by 1284825.3.2645_41.peg.
- FAD + Succinate => FADH2 + Fumarate in the cytoplasm. succinate dehydrogenase, no gene assigned.
- Fumarate + Menaquinol 8 => Menaquinone 8 + Succinate in the cytoplasm. fumarate reductase (EC 1.3.99.1), encoded by 1284825.3.3656_22.peg or 1284825.3.830_22.peg or 1284825.3.831_23.peg or 1284825.3.832_24.peg or 1284825.3.833_26.peg.
- L-malate + Menaquinone 8 => Menaquinol 8 + Oxaloacetate in the cytoplasm. Malate dehydrogenase (menaquinone 8 as acceptor) (EC 1.1.5.4), encoded by 1284825.3.1869_40.peg or 1284825.3.2744_40.peg.
- L-malate + NAD+ <=> H+ + NADH + Oxaloacetate in the cytoplasm. Malate Dehydrogenase (EC 1.1.1.299, 1.1.1.37), encoded by 1284825.3.2309_38.peg.
- ITP(3-) + Oxaloacetate => CO2 + IDP(3-) + Phosphoenolpyruvate in the cytoplasm. ITP oxaloacetate carboxy lyase adding ITP phosphoenolpyruvate forming, irreversible, encoded by HK37_RS10500 or WP_002922591.1.
- Citrate + CoA + H+ <=> Acetyl-CoA + H2O + Oxaloacetate in the cytoplasm. Oxaloacetate synthase, reversible (EC 2.3.3.1, 2.3.3.3, 4.1.3.7), encoded by 1284825.3.3652.peg or 1284825.3.4699.peg.
- ATP + Oxaloacetate => ADP + CO2 + Phosphoenolpyruvate in the cytoplasm. phosphoenolpyruvate carboxykinase (EC 4.1.1.49), encoded by HK37_RS21330 or HK37_RS09210.
- Menaquinone 8 + Succinate => Fumarate + Menaquinol 8 in the cytoplasm. succinate dehydrogenase (irreversible) (menaquinone8), encoded by 1284825.3.3653_29.peg or 1284825.3.3654_33.peg.
- 2-Demethylmenaquinol 8 + Fumarate => 2-Demethylmenaquinone 8 + Succinate in the cytoplasm. fumarate reductase (EC 1.3.99.1), encoded by 1284825.3.3656_22.peg or 1284825.3.830_22.peg or 1284825.3.831_23.peg or 1284825.3.832_24.peg or 1284825.3.833_26.peg.
- Ubiquinone-8 + Succinate => Fumarate + Ubiquinol-8 in the cytoplasm. succinate dehydrogenase (irreversible) (EC 1.3.5.2), encoded by 1284825.3.3653_29.peg or 1284825.3.3654_33.peg.
- Fumarate + Ubiquinol-8 => Ubiquinone-8 + Succinate in the cytoplasm. fumarate reductase (EC 1.3.99.1), no gene assigned.
- ATP + CoA + Succinate <=> ADP + phosphate + Succinyl-CoA in the cytoplasm. succinyl-CoA synthetase (ADP-forming) (EC 6.2.1.5), encoded by 1284825.3.3660_21.peg or 1284825.3.3661_20.peg.
- dihydrolipoamide + Succinyl-CoA => S-Succinyldihydrolipoamide + CoA in the cytoplasm. succinyl-CoA:enzyme N6-(dihydrolipoyl)lysine S-succinyltransferase, irreversible, encoded by 1284825.3.3658_11.peg or 1284825.3.3659_12.peg.
- Fumarate + H2O <=> L-malate in the cytoplasm. Fumarase (EC 4.2.1.2), encoded by 1284825.3.2735_35.peg or 1284825.3.4385_34.peg or 1284825.3.4386_36.peg.
- FAD + L-malate => FADH2 + Oxaloacetate in the cytoplasm. (S)-Malate:FAD oxidoreductase, irreversible, encoded by HK37_RS13045 or WP_002912994.1 or HK37_RS17435 or WP_004152242.1.
- L-malate + Ubiquinone-8 => Oxaloacetate + Ubiquinol-8 in the cytoplasm. Malate dehydrogenase (ubiquinone 8 as acceptor) (EC 1.1.5.4), encoded by 1284825.3.1869_40.peg or 1284825.3.2744_40.peg.
- L-malate + NAD+ => CO2 + NADH + Pyruvate in the cytoplasm. malic enzyme (NAD) (EC 1.1.1.38), encoded by HK37_RS20025 or WP_002906125.1.
- Citrate => Acetate + Oxaloacetate in the cytoplasm. Citrate Lyase (EC 4.1.3.6), encoded by HK37_RS01025 or HK37_RS01030 or HK37_RS01020.
- FADH2 + Ubiquinone-8 <=> FAD + Ubiquinol-8 in the cytoplasm. succinate dehyrdogenase (EC 1.3.99.1), encoded by ((HK37_RS22550 or WP_002894951.1 or HK37_RS08525) and (HK37_RS22545 or HK37_RS08520)) or HK37_RS0127690 or HK37_RS08530.

Genes: 1284825.3.3658_11.peg, 1284825.3.3659_12.peg, HK37_RS01495, HK37_RS06280, HK37_RS01025, HK37_RS01030, HK37_RS01020, 1284825.3.3656_22.peg, 1284825.3.830_22.peg, 1284825.3.831_23.peg, 1284825.3.832_24.peg, 1284825.3.833_26.peg, 1284825.3.2735_35.peg, 1284825.3.4385_34.peg, 1284825.3.4386_36.peg, 1284825.3.2645_41.peg, HK37_RS13045, WP_002912994.1, HK37_RS17435, WP_004152242.1, 1284825.3.2309_38.peg, 1284825.3.1869_40.peg, 1284825.3.2744_40.peg, HK37_RS20025, WP_002906125.1, HK37_RS10500, WP_002922591.1, 1284825.3.3652.peg, 1284825.3.4699.peg, HK37_RS21330, HK37_RS09210, HK37_RS22550, WP_002894951.1, HK37_RS08525, HK37_RS22545, HK37_RS08520, HK37_RS0127690, HK37_RS08530, 1284825.3.3653_29.peg, 1284825.3.3654_33.peg, 1284825.3.3660_21.peg, 1284825.3.3661_20.peg